Pathway: Metabolic pathways - Mycobacterium mantenii (part 5 of 9)
KEGG pathway mman01100
Organism: Mycobacterium mantenii (Prokaryotes > Bacteria > Actinomycetota > Mycobacterium)
The steps and any description are KEGG's general ones. This genome's genes are matched to them by orthology.

[Riboflavin biosynthesis, plants and bacteria, GTP => riboflavin/FMN/FAD (module M00125, partly present)]
(7) 6,7-Dimethyl-8-(D-ribityl)lumazine <=> Riboflavin. 2 6,7-Dimethyl-8-(D-ribityl)lumazine <=> Riboflavin + 5-Amino-6-(1-D-ribitylamino)uracil (R00066, EC 2.5.1.9). Catalysed by riboflavin synthase: ribE (MMAN_06370).
(8) Riboflavin <=> FMN. ATP + Riboflavin <=> ADP + FMN (R00549, EC 2.7.1.26). Catalysed by riboflavin kinase / FMN adenylyltransferase: ribF (MMAN_02900).
(9) FMN <=> FAD. ATP + FMN <=> Diphosphate + FAD (R00161, EC 2.7.7.2). Catalysed by riboflavin kinase / FMN adenylyltransferase: ribF.

[Leucine degradation, leucine => acetoacetate + acetyl-CoA (module M00036, partly present)]
(1) L-Leucine <=> 4-Methyl-2-oxopentanoate. L-Leucine + 2-Oxoglutarate <=> 4-Methyl-2-oxopentanoate + L-Glutamate (R01090, EC 2.6.1.42). Catalysed by branched-chain amino acid aminotransferase: MMAN_16030, ilvE.
(2) 4-Methyl-2-oxopentanoate + Enzyme N6-(lipoyl)lysine => [Dihydrolipoyllysine-residue (2-methylpropanoyl)transferase] S-(3-methylbutanoyl)dihydrolipoyllysine. 4-Methyl-2-oxopentanoate + Thiamin diphosphate <=> 3-Methyl-1-hydroxybutyl-ThPP + CO2 (R07601, EC 1.2.4.4). Catalysed by 2-oxoisovalerate dehydrogenase E1 component subunit alpha: bkdA_2 (MMAN_24240); 2-oxoisovalerate dehydrogenase E1 component subunit beta: bkdB (MMAN_24230); 2-oxoisovalerate dehydrogenase E1 component: bkdA_1 (MMAN_21740). Then: 3-Methyl-1-hydroxybutyl-ThPP + Enzyme N6-(lipoyl)lysine <=> [Dihydrolipoyllysine-residue (2-methylpropanoyl)transferase] S-(3-methylbutanoyl)dihydrolipoyllysine + Thiamin diphosphate (R07602, EC 1.2.4.4). Catalysed by 2-oxoisovalerate dehydrogenase E1 component subunit alpha: bkdA_2; 2-oxoisovalerate dehydrogenase E1 component subunit beta: bkdB; 2-oxoisovalerate dehydrogenase E1 component: bkdA_1.
(3) [Dihydrolipoyllysine-residue (2-methylpropanoyl)transferase] S-(3-methylbutanoyl)dihydrolipoyllysine <=> 3-Methylbutanoyl-CoA + Enzyme N6-(dihydrolipoyl)lysine. 3-Methylbutanoyl-CoA + Enzyme N6-(dihydrolipoyl)lysine <=> CoA + [Dihydrolipoyllysine-residue (2-methylpropanoyl)transferase] S-(3-methylbutanoyl)dihydrolipoyllysine (R04097, EC 2.3.1.168). Catalysed by 2-oxoisovalerate dehydrogenase E2 component (dihydrolipoyl transacylase): bkdC (MMAN_24220).
(4) Enzyme N6-(dihydrolipoyl)lysine <=> Enzyme N6-(lipoyl)lysine. Reaction R07618 (lpd), as in step 6 of module M00009.
(5) From the product of step 3: 3-Methylbutanoyl-CoA <=> 3-Methylcrotonyl-CoA. 3-Methylbutanoyl-CoA + FAD <=> 3-Methylcrotonyl-CoA + FADH2 (R04095, EC 1.3.8.7). Catalysed by acyl-CoA dehydrogenase: MMAN_22790, fadE4, MMAN_37810, fadE1, MMAN_40290, MMAN_40820, MMAN_41420, acd_5, acd_6, MMAN_44020, MMAN_45220, MMAN_50690, fadE13, MMAN_56300, fadE23, MMAN_56830, MMAN_57580.
(6) 3-Methylcrotonyl-CoA <=> 3-Methylglutaconyl-CoA. ATP + 3-Methylcrotonyl-CoA + HCO3- <=> ADP + Orthophosphate + 3-Methylglutaconyl-CoA (R04138, EC 6.4.1.4). Catalysed by 3-methylcrotonyl-CoA carboxylase alpha subunit: accA1 (MMAN_24280); 3-methylcrotonyl-CoA carboxylase beta subunit: accD1 (MMAN_24290).
(7) 3-Methylglutaconyl-CoA <=> (S)-3-Hydroxy-3-methylglutaryl-CoA. Reaction R02085. No gene is listed for this step.
(8) (S)-3-Hydroxy-3-methylglutaryl-CoA <=> Acetoacetate. (S)-3-Hydroxy-3-methylglutaryl-CoA <=> Acetyl-CoA + Acetoacetate (R01360, EC 4.1.3.4). Catalysed by hydroxymethylglutaryl-CoA lyase: MMAN_56320.

[Menaquinone biosynthesis, chorismate (+ polyprenyl-PP) => menaquinol (module M00116, partly present)]
(1) Chorismate <=> Isochorismate (R01717, EC 5.4.4.2). Catalysed by isochorismate synthase: menF (MMAN_55120).
(2) Isochorismate <=> 2-Succinyl-5-enolpyruvyl-6-hydroxy-3-cyclohexene-1-carboxylate. Isochorismate + 2-Oxoglutarate <=> 2-Succinyl-5-enolpyruvyl-6-hydroxy-3-cyclohexene-1-carboxylate + CO2 (R08165, EC 2.2.1.9). Catalysed by 2-succinyl-5-enolpyruvyl-6-hydroxy-3-cyclohexene-1-carboxylate synthase: menD (MMAN_33040).
(3) 2-Succinyl-5-enolpyruvyl-6-hydroxy-3-cyclohexene-1-carboxylate <=> (1R,6R)-6-Hydroxy-2-succinylcyclohexa-2,4-diene-1-carboxylate. Reaction R08166. No gene is listed for this step.
(4) (1R,6R)-6-Hydroxy-2-succinylcyclohexa-2,4-diene-1-carboxylate <=> 2-Succinylbenzoate. 2-Succinylbenzoate + H2O <=> (1R,6R)-6-Hydroxy-2-succinylcyclohexa-2,4-diene-1-carboxylate (R04031, EC 4.2.1.113). Catalysed by o-succinylbenzoate synthase: menC (MMAN_33060).
(5) 2-Succinylbenzoate <=> 2-Succinylbenzoyl-CoA. ATP + 2-Succinylbenzoate + CoA <=> AMP + Diphosphate + 2-Succinylbenzoyl-CoA (R04030, EC 6.2.1.26). Catalysed by o-succinylbenzoate---CoA ligase: menE (MMAN_33180).
(6) 2-Succinylbenzoyl-CoA <=> 1,4-Dihydroxy-2-naphthoyl-CoA. 2-Succinylbenzoyl-CoA <=> 1,4-Dihydroxy-2-naphthoyl-CoA + H2O (R07263, EC 4.1.3.36). Catalysed by naphthoate synthase: menB_1 (MMAN_33120).
(7) 1,4-Dihydroxy-2-naphthoyl-CoA <=> 1,4-Dihydroxy-2-naphthoate. 1,4-Dihydroxy-2-naphthoyl-CoA + H2O <=> 1,4-Dihydroxy-2-naphthoate + CoA (R07262, EC 3.1.2.28). Catalysed by 1,4-dihydroxy-2-naphthoyl-CoA hydrolase: MMAN_11870.
(8) 1,4-Dihydroxy-2-naphthoate + all-trans-Polyprenyl diphosphate <=> Demethylmenaquinol. all-trans-Polyprenyl diphosphate + 1,4-Dihydroxy-2-naphthoate <=> Demethylmenaquinol + Diphosphate + CO2 (R10757, EC 2.5.1.74). Catalysed by 1,4-dihydroxy-2-naphthoate polyprenyltransferase: menA (MMAN_33260).
(9) Demethylmenaquinol <=> Menaquinol. Demethylmenaquinol + S-Adenosyl-L-methionine <=> Menaquinol + S-Adenosyl-L-homocysteine (R09736, EC 2.1.1.163). Catalysed by demethylmenaquinone methyltransferase / 2-methoxy-6-polyprenyl-1,4-benzoquinol methylase: menG (MMAN_32940).

[Shikimate pathway, phosphoenolpyruvate + erythrose-4P => chorismate (module M00022, partly present)]
(1) Phosphoenolpyruvate + D-Erythrose 4-phosphate <=> 2-Dehydro-3-deoxy-D-arabino-heptonate 7-phosphate. Phosphoenolpyruvate + D-Erythrose 4-phosphate + H2O <=> 2-Dehydro-3-deoxy-D-arabino-heptonate 7-phosphate + Orthophosphate (R01826, EC 2.5.1.54). Catalysed by 3-deoxy-7-phosphoheptulonate synthase: aroG (MMAN_17070), MMAN_20650.
(2) 2-Dehydro-3-deoxy-D-arabino-heptonate 7-phosphate <=> 3-Dehydroquinate. 2-Dehydro-3-deoxy-D-arabino-heptonate 7-phosphate <=> 3-Dehydroquinate + Orthophosphate (R03083, EC 4.2.3.4). Catalysed by 3-dehydroquinate synthase: aroB (MMAN_05860).
(3) 3-Dehydroquinate <=> 3-Dehydroshikimate. 3-Dehydroquinate <=> 3-Dehydroshikimate + H2O (R03084, EC 4.2.1.10). Catalysed by 3-dehydroquinate dehydratase II: aroQ (MMAN_05870).
(4) 3-Dehydroshikimate <=> Shikimate. Reaction R02413. No gene is listed for this step.
(5) Shikimate <=> Shikimate 3-phosphate. ATP + Shikimate <=> ADP + Shikimate 3-phosphate (R02412, EC 2.7.1.71). Catalysed by shikimate kinase: aroK_1 (MMAN_05850).
(6) Shikimate 3-phosphate <=> 5-O-(1-Carboxyvinyl)-3-phosphoshikimate. Phosphoenolpyruvate + Shikimate 3-phosphate <=> Orthophosphate + 5-O-(1-Carboxyvinyl)-3-phosphoshikimate (R03460, EC 2.5.1.19). Catalysed by 3-phosphoshikimate 1-carboxyvinyltransferase: aroA (MMAN_28390).
(7) 5-O-(1-Carboxyvinyl)-3-phosphoshikimate <=> Chorismate. 5-O-(1-Carboxyvinyl)-3-phosphoshikimate <=> Chorismate + Orthophosphate (R01714, EC 4.2.3.5). Catalysed by chorismate synthase: aroC (MMAN_05840).

[De novo pyrimidine biosynthesis, glutamine (+ PRPP) => UMP (module M00051, partly present)]
(1) L-Glutamine <=> Carbamoyl phosphate. Reaction R00575 (carB, carA), as in step 2 of module M00978.
(2) Carbamoyl phosphate <=> N-Carbamoyl-L-aspartate. Carbamoyl phosphate + L-Aspartate <=> Orthophosphate + N-Carbamoyl-L-aspartate (R01397, EC 2.1.3.2). Catalysed by aspartate carbamoyltransferase catalytic subunit: pyrB (MMAN_06100).
(3) N-Carbamoyl-L-aspartate <=> (S)-Dihydroorotate. (S)-Dihydroorotate + H2O <=> N-Carbamoyl-L-aspartate (R01993, EC 3.5.2.3). Catalysed by dihydroorotase: pyrC (MMAN_06110).
(4) (S)-Dihydroorotate <=> Orotate. (S)-Dihydroorotate + Quinone <=> Orotate + Hydroquinone (R01868, EC 1.3.5.2). Catalysed by dihydroorotate dehydrogenase: pyrD (MMAN_16280).
(5) Orotate + 5-Phospho-alpha-D-ribose 1-diphosphate <=> Orotidine 5'-phosphate. Orotidine 5'-phosphate + Diphosphate <=> Orotate + 5-Phospho-alpha-D-ribose 1-diphosphate (R01870, EC 2.4.2.10). Catalysed by orotate phosphoribosyltransferase: pyrE (MMAN_35170).
(6) Orotidine 5'-phosphate <=> UMP. Orotidine 5'-phosphate <=> UMP + CO2 (R00965, EC 4.1.1.23). Catalysed by orotidine-5'-phosphate decarboxylase: pyrF (MMAN_06150).

[F420 biosynthesis, archaea (module M00378, partly present)]
(1) 5-Amino-6-(1-D-ribitylamino)uracil <=> 5-Amino-5-(4-hydroxybenzyl)-6-(D-ribitylimino)-5,6-dihydrouracil. 5-Amino-6-(1-D-ribitylamino)uracil + L-Tyrosine + S-Adenosyl-L-methionine <=> 5-Amino-5-(4-hydroxybenzyl)-6-(D-ribitylimino)-5,6-dihydrouracil + Iminoglycine + L-Methionine + 5'-Deoxyadenosine (R12161, EC 2.5.1.147). Catalysed by FO synthase: fbiC (MMAN_27770).
(2) 5-Amino-5-(4-hydroxybenzyl)-6-(D-ribitylimino)-5,6-dihydrouracil <=> 7,8-Didemethyl-8-hydroxy-5-deazariboflavin. 5-Amino-5-(4-hydroxybenzyl)-6-(D-ribitylimino)-5,6-dihydrouracil + S-Adenosyl-L-methionine <=> 7,8-Didemethyl-8-hydroxy-5-deazariboflavin + Ammonia + L-Methionine + 5'-Deoxyadenosine (R12162, EC 4.3.1.32). Catalysed by FO synthase: fbiC.
(3) New starting compound: (2S)-2-Phospholactate <=> (2S)-Lactyl-2-diphospho-5'-guanosine. (2S)-2-Phospholactate + GTP <=> (2S)-Lactyl-2-diphospho-5'-guanosine + Diphosphate (R09397, EC 2.7.7.68). Catalysed by 2-phospho-L-lactate/phosphoenolpyruvate guanylyltransferase: cofC (MMAN_01300).
(4) (2S)-Lactyl-2-diphospho-5'-guanosine + 7,8-Didemethyl-8-hydroxy-5-deazariboflavin <=> Coenzyme F420-0. 7,8-Didemethyl-8-hydroxy-5-deazariboflavin + (2S)-Lactyl-2-diphospho-5'-guanosine <=> Coenzyme F420-0 + GMP (R09398, EC 2.7.8.28). Catalysed by LPPG:FO 2-phospho-L-lactate transferase: cofD (MMAN_28870).
(5) Coenzyme F420-0 <=> Coenzyme F420-1. Coenzyme F420-0 + GTP + L-Glutamate <=> Coenzyme F420-1 + GDP + Orthophosphate (R09399, EC 6.3.2.31). Catalysed by dehydro coenzyme F420 reductase / coenzyme F420-0:L-glutamate ligase / coenzyme F420-1:gamma-L-glutamate ligase: fbiB (MMAN_28880).
(6) Coenzyme F420-1 <=> Coenzyme F420. Coenzyme F420-1 + GTP + L-Glutamate <=> Coenzyme F420 + GDP + Orthophosphate (R09400, EC 6.3.2.34). Catalysed by dehydro coenzyme F420 reductase / coenzyme F420-0:L-glutamate ligase / coenzyme F420-1:gamma-L-glutamate ligase: fbiB.

[Thiamine biosynthesis, prokaryotes, AIR (+ DXP/glycine) => TMP/TPP (module M00895, partly present)]
(1) Sulfur-carrier protein <=> Adenylyl-[sulfur-carrier protein]. Reaction R07459. No gene is listed for this step.
(2) Adenylyl-[sulfur-carrier protein] <=> Thiocarboxy-[sulfur-carrier protein]. Reaction R07461. No gene is listed for this step.
(3) New starting compound: Glycine <=> Iminoglycine. Glycine + Oxygen <=> Iminoglycine + Hydrogen peroxide (R07463, EC 1.4.3.19). Catalysed by glycine oxidase: thiO (MMAN_34780).
(4) 1-Deoxy-D-xylulose 5-phosphate + Iminoglycine + Thiocarboxy-[sulfur-carrier protein] <=> 2-[(2R,5Z)-2-Carboxy-4-methylthiazol-5(2H)-ylidene]ethyl phosphate. 1-Deoxy-D-xylulose 5-phosphate + Iminoglycine + Thiocarboxy-[sulfur-carrier protein] <=> 2-[(2R,5Z)-2-Carboxy-4-methylthiazol-5(2H)-ylidene]ethyl phosphate + Sulfur-carrier protein + 2 H2O (R10247, EC 2.8.1.10). Catalysed by thiazole synthase: thiG (MMAN_34760).
(5) 2-[(2R,5Z)-2-Carboxy-4-methylthiazol-5(2H)-ylidene]ethyl phosphate <=> 2-(2-Carboxy-4-methylthiazol-5-yl)ethyl phosphate. Reaction R09977. No gene is listed for this step.
(6) New starting compound: Aminoimidazole ribotide <=> 4-Amino-2-methyl-5-(phosphooxymethyl)pyrimidine. Aminoimidazole ribotide + S-Adenosyl-L-methionine <=> 4-Amino-2-methyl-5-(phosphooxymethyl)pyrimidine + 5'-Deoxyadenosine + L-Methionine + Formate + CO (R03472, EC 4.1.99.17). Catalysed by phosphomethylpyrimidine synthase: thiC (MMAN_34580).
(7) 4-Amino-2-methyl-5-(phosphooxymethyl)pyrimidine <=> 4-Amino-5-hydroxymethyl-2-methylpyrimidine diphosphate. ATP + 4-Amino-2-methyl-5-(phosphooxymethyl)pyrimidine <=> ADP + 4-Amino-5-hydroxymethyl-2-methylpyrimidine diphosphate (R04509, EC 2.7.4.7). Catalysed by hydroxymethylpyrimidine/phosphomethylpyrimidine kinase: thiD (MMAN_34590).
(8) 4-Amino-5-hydroxymethyl-2-methylpyrimidine diphosphate + 2-(2-Carboxy-4-methylthiazol-5-yl)ethyl phosphate <=> Thiamin monophosphate. 4-Amino-5-hydroxymethyl-2-methylpyrimidine diphosphate + 2-(2-Carboxy-4-methylthiazol-5-yl)ethyl phosphate <=> Thiamin monophosphate + Diphosphate + CO2 (R10712, EC 2.5.1.3). Catalysed by thiamine-phosphate pyrophosphorylase: thiE (MMAN_34790).
(9) Thiamin monophosphate <=> Thiamin diphosphate. ATP + Thiamin monophosphate <=> ADP + Thiamin diphosphate (R00617, EC 2.7.4.16). Catalysed by thiamine-monophosphate kinase: thiL (MMAN_01340).

[Tryptophan biosynthesis, chorismate => tryptophan (module M00023, partly present)]
(1) Chorismate <=> Anthranilate. Chorismate + Ammonia <=> Anthranilate + Pyruvate + H2O (R00985, EC 4.1.3.27). Catalysed by anthranilate synthase component I: trpE (MMAN_08430). Alternatively: Chorismate + L-Glutamine <=> Anthranilate + Pyruvate + L-Glutamate (R00986, EC 4.1.3.27). Catalysed by anthranilate synthase component I: trpE.
(2) Anthranilate <=> N-(5-Phospho-D-ribosyl)anthranilate. Reaction R01073. No gene is listed for this step.
(3) N-(5-Phospho-D-ribosyl)anthranilate <=> 1-(2-Carboxyphenylamino)-1-deoxy-D-ribulose 5-phosphate (R03509, EC 5.3.1.24). Catalysed by phosphoribosyl isomerase A: priA_2.
(4) 1-(2-Carboxyphenylamino)-1-deoxy-D-ribulose 5-phosphate <=> Indoleglycerol phosphate. 1-(2-Carboxyphenylamino)-1-deoxy-D-ribulose 5-phosphate <=> Indoleglycerol phosphate + CO2 + H2O (R03508, EC 4.1.1.48). Catalysed by indole-3-glycerol phosphate synthase: trpC (MMAN_08450).
(5) Indoleglycerol phosphate <=> L-Tryptophan. L-Serine + Indoleglycerol phosphate <=> L-Tryptophan + D-Glyceraldehyde 3-phosphate + H2O (R02722, EC 4.2.1.20). Catalysed by tryptophan synthase alpha chain: trpA (MMAN_08470); tryptophan synthase beta chain: trpB (MMAN_08460).

[Trehalose biosynthesis, D-glucose-1P => trehalose (module M00565, partly present)]
(1) D-Glucose 1-phosphate <=> ADP-glucose. Reaction R00948 (glgC), as in step 3 of module M00854.
(2) ADP-glucose <=> Amylose. Reaction R02421. No gene is listed for this step.
(3) Amylose <=> Starch. Reaction R02110 (glgB, MMAN_00840), as in step 5 of module M00854.
(4) Starch <=> Maltodextrin. Starch + n H2O <=> (n+1) Maltodextrin (R11261, EC 3.2.1.68). Catalysed by isoamylase: glgX_1 (MMAN_08120), glgX_2 (MMAN_55700).
(5) Maltodextrin <=> 1-alpha-D-[(1->4)-alpha-D-Glucosyl](n-1)-alpha-D-glucopyranoside (R01824, EC 5.4.99.15). Catalysed by (1->4)-alpha-D-glucan 1-alpha-D-glucosylmutase: treY (MMAN_08110).
(6) 1-alpha-D-[(1->4)-alpha-D-Glucosyl](n-1)-alpha-D-glucopyranoside <=> alpha,alpha-Trehalose. 1-alpha-D-[(1->4)-alpha-D-Glucosyl](n-1)-alpha-D-glucopyranoside + H2O <=> alpha,alpha-Trehalose + Maltodextrin (R11256, EC 3.2.1.141). Catalysed by maltooligosyltrehalose trehalohydrolase: treZ (MMAN_08100).

[Molybdenum cofactor biosynthesis, GTP => molybdenum cofactor (module M00880, partly present)]
(1) GTP <=> (8S)-3',8-Cyclo-7,8-dihydroguanosine 5'-triphosphate. GTP + S-Adenosyl-L-methionine + Reduced acceptor <=> (8S)-3',8-Cyclo-7,8-dihydroguanosine 5'-triphosphate + 5'-Deoxyadenosine + L-Methionine + Acceptor (R09394, EC 4.1.99.22). Catalysed by GTP 3',8-cyclase: moaA2 (MMAN_51690).
(2) (8S)-3',8-Cyclo-7,8-dihydroguanosine 5'-triphosphate <=> Precursor Z. (8S)-3',8-Cyclo-7,8-dihydroguanosine 5'-triphosphate + H2O <=> Precursor Z + Diphosphate (R11372, EC 4.6.1.17). Catalysed by cyclic pyranopterin monophosphate synthase: moaC2 (MMAN_51640).
(3) Precursor Z <=> Molybdopterin. Precursor Z + 2 Thiocarboxy-[sulfur-carrier protein] <=> Molybdopterin + 2 Sulfur-carrier protein (R09395, EC 2.8.1.12). Catalysed by molybdopterin synthase catalytic subunit: moaE2 (MMAN_51660).
(4) Molybdopterin <=> Adenylated molybdopterin. Reaction R09726. No gene is listed for this step.
(5) Adenylated molybdopterin <=> Molybdoenzyme molybdenum cofactor. Adenylated molybdopterin + Molybdate <=> Molybdoenzyme molybdenum cofactor + AMP + H2O (R09735, EC 2.10.1.1). Catalysed by molybdopterin molybdotransferase: moeA2 (MMAN_34340), moeA1 (MMAN_53090).

[Phenylalanine biosynthesis, chorismate => phenylpyruvate => phenylalanine (module M00024, partly present)]
(1) Chorismate <=> Prephenate (R01715, EC 5.4.99.5). Catalysed by chorismate mutase: MMAN_12480, MMAN_52760.
(2) Prephenate <=> Phenylpyruvate. Prephenate <=> Phenylpyruvate + H2O + CO2 (R01373, EC 4.2.1.51). Catalysed by prephenate dehydratase: pheA (MMAN_44430).
(3) Phenylpyruvate <=> L-Phenylalanine. L-Phenylalanine + 2-Oxoglutarate <=> Phenylpyruvate + L-Glutamate (R00694, EC 2.6.1.9). Catalysed by histidinol-phosphate aminotransferase: hisC, MMAN_17820, MMAN_31250, pat.

[Tyrosine biosynthesis, chorismate => HPP => tyrosine (module M00025, partly present)]
(1) Chorismate <=> Prephenate. Reaction R01715 (MMAN_12480, MMAN_52760), as in step 1 of module M00024.
(2) Prephenate <=> 3-(4-Hydroxyphenyl)pyruvate. Prephenate + NAD+ <=> 3-(4-Hydroxyphenyl)pyruvate + CO2 + NADH + H+ (R01728, EC 1.3.1.12). Catalysed by prephenate dehydrogenase: tyrA (MMAN_45340).
(3) 3-(4-Hydroxyphenyl)pyruvate <=> L-Tyrosine. L-Tyrosine + 2-Oxoglutarate <=> 3-(4-Hydroxyphenyl)pyruvate + L-Glutamate (R00734, EC 2.6.1.9). Catalysed by histidinol-phosphate aminotransferase: hisC, MMAN_17820, MMAN_31250, pat.

[Methionine degradation (module M00035, partly present)]
(1) L-Methionine <=> S-Adenosyl-L-methionine. Orthophosphate + Diphosphate + S-Adenosyl-L-methionine <=> ATP + L-Methionine + H2O (R00177, EC 2.5.1.6). Catalysed by S-adenosylmethionine synthetase: metK (MMAN_06220).
(2) S-Adenosyl-L-methionine <=> S-Adenosyl-L-homocysteine. Reaction R04858. No gene is listed for this step.
(3) S-Adenosyl-L-homocysteine <=> L-Homocysteine. S-Adenosyl-L-homocysteine + H2O <=> Adenosine + L-Homocysteine (R00192, EC 3.13.2.1). Catalysed by adenosylhomocysteinase: ahcY (MMAN_28740).
(4) L-Serine + L-Homocysteine <=> L-Cystathionine. Reaction R01290 (cbs), as in step 1 of module M00338.

[C1-unit interconversion, prokaryotes (module M00140, partly present)]
(1) Tetrahydrofolate <=> 5,10-Methylenetetrahydrofolate. 5,10-Methylenetetrahydrofolate + Glycine + H2O <=> Tetrahydrofolate + L-Serine (R00945, EC 2.1.2.1). Catalysed by glycine hydroxymethyltransferase: glyA1 (MMAN_54470).
(2) 5,10-Methylenetetrahydrofolate <=> 5,10-Methenyltetrahydrofolate. 5,10-Methylenetetrahydrofolate + NADP+ <=> 5,10-Methenyltetrahydrofolate + NADPH (R01220, EC 1.5.1.5). Catalysed by methylenetetrahydrofolate dehydrogenase (NADP+) / methenyltetrahydrofolate cyclohydrolase: folD (MMAN_29980).
(3) 5,10-Methenyltetrahydrofolate <=> 10-Formyltetrahydrofolate. 5,10-Methenyltetrahydrofolate + H2O <=> 10-Formyltetrahydrofolate + H+ (R01655, EC 3.5.4.9). Catalysed by methylenetetrahydrofolate dehydrogenase (NADP+) / methenyltetrahydrofolate cyclohydrolase: folD.
(4) 10-Formyltetrahydrofolate <=> Tetrahydrofolate. Reaction R00943. No gene is listed for this step.

[Isoleucine biosynthesis, pyruvate => 2-oxobutanoate (module M00535, partly present)]
(1) Pyruvate <=> (R)-2-Methylmalate. Reaction R07399. No gene is listed for this step.
(2) (R)-2-Methylmalate <=> 2-Methylmaleate. (R)-2-Methylmalate <=> 2-Methylmaleate + H2O (R03896, EC 4.2.1.35). Catalysed by 3-isopropylmalate/(R)-2-methylmalate dehydratase large subunit: leuC, MMAN_23640; 3-isopropylmalate/(R)-2-methylmalate dehydratase small subunit: leuD_1, leuD_2.
(3) 2-Methylmaleate <=> D-erythro-3-Methylmalate. 2-Methylmaleate + H2O <=> D-erythro-3-Methylmalate (R03898, EC 4.2.1.35). Catalysed by 3-isopropylmalate/(R)-2-methylmalate dehydratase large subunit: leuC, MMAN_23640; 3-isopropylmalate/(R)-2-methylmalate dehydratase small subunit: leuD_1, leuD_2.
(4) D-erythro-3-Methylmalate <=> 2-Oxobutanoate. 2-Oxobutanoate + CO2 + NADH + H+ <=> D-erythro-3-Methylmalate + NAD+ (R00994, EC 1.1.1.85). Catalysed by 3-isopropylmalate dehydrogenase: leuB.

[Benzoate degradation, cyclohexanecarboxylic acid =>pimeloyl-CoA (module M00540, partly present)]
(1) Cyclohexane-1-carboxylate <=> Cyclohexane-1-carbonyl-CoA. Cyclohexane-1-carboxylate + CoA + ATP <=> Cyclohexane-1-carbonyl-CoA + AMP + Diphosphate (R05620, EC 6.2.1.-). Catalysed by cyclohexanecarboxylate-CoA ligase: MMAN_41650, ydiD (MMAN_42640).
(2) Cyclohexane-1-carbonyl-CoA <=> Cyclohex-1-ene-1-carbonyl-CoA. Reaction R05619. No gene is listed for this step.
(3) Cyclohex-1-ene-1-carbonyl-CoA <=> 2-Hydroxycyclohexane-1-carbonyl-CoA. Reaction R05600. No gene is listed for this step.
(4) 2-Hydroxycyclohexane-1-carbonyl-CoA <=> 2-Oxocyclohexane-1-carbonyl-CoA. 2-Hydroxycyclohexane-1-carbonyl-CoA + NAD+ <=> 2-Oxocyclohexane-1-carbonyl-CoA + NADH + H+ (R05582, EC 1.1.1.-). Catalysed by 2-hydroxycyclohexanecarboxyl-CoA dehydrogenase: MMAN_21820, MMAN_22410, MMAN_45880, MMAN_51090, fabG_2 (MMAN_57350).
(5) 2-Oxocyclohexane-1-carbonyl-CoA <=> Pimeloyl-CoA. 2-Oxocyclohexane-1-carbonyl-CoA + H2O <=> Pimeloyl-CoA (R05592, EC 3.1.2.-). Catalysed by 2-ketocyclohexanecarboxyl-CoA hydrolase: menB_2 (MMAN_42660).

[Betaine degradation, bacteria, betaine => pyruvate (module M00975, partly present)]
(1) Betaine <=> N,N-Dimethylglycine. Reaction R13016. No gene is listed for this step.
(2) N,N-Dimethylglycine <=> Sarcosine. Reaction R01564 or R01565 or R13028. No gene is listed for this step.
(3) Sarcosine <=> Glycine. Sarcosine + H2O + Oxygen <=> Glycine + Formaldehyde + Hydrogen peroxide (R00610, EC 1.5.3.1). Catalysed by sarcosine oxidase: solA (MMAN_16010).
(4) Glycine <=> L-Serine. Reaction R00945 (glyA1), as in step 1 of module M00140.
(5) L-Serine <=> Pyruvate. L-Serine <=> Pyruvate + Ammonia (R00220, EC 4.3.1.19). Catalysed by threonine dehydratase: ilvA (MMAN_08060).

[Thiamine salvage pathway, HMP/HET => TMP (module M00899, partly present)]
(1) 5-(2-Hydroxyethyl)-4-methylthiazole <=> 4-Methyl-5-(2-phosphooxyethyl)thiazole. Reaction R04448. No gene is listed for this step.
(2) New starting compound: 4-Amino-5-hydroxymethyl-2-methylpyrimidine <=> 4-Amino-2-methyl-5-(phosphooxymethyl)pyrimidine. ATP + 4-Amino-5-hydroxymethyl-2-methylpyrimidine <=> ADP + 4-Amino-2-methyl-5-(phosphooxymethyl)pyrimidine (R03471, EC 2.7.1.49). Catalysed by hydroxymethylpyrimidine/phosphomethylpyrimidine kinase: thiD.
(3) 4-Amino-2-methyl-5-(phosphooxymethyl)pyrimidine <=> 4-Amino-5-hydroxymethyl-2-methylpyrimidine diphosphate. Reaction R04509 (thiD), as in step 7 of module M00895.
(4) 4-Amino-5-hydroxymethyl-2-methylpyrimidine diphosphate + 4-Methyl-5-(2-phosphooxyethyl)thiazole <=> Thiamin monophosphate. 4-Amino-5-hydroxymethyl-2-methylpyrimidine diphosphate + 4-Methyl-5-(2-phosphooxyethyl)thiazole <=> Diphosphate + Thiamin monophosphate (R03223, EC 2.5.1.3). Catalysed by thiamine-phosphate pyrophosphorylase: thiE.

[GDP-DDmanHep biosynthesis, sedoheptulose-7P => GDP-DDmanHep (module M01028, partly present)]
(1) Sedoheptulose 7-phosphate <=> D-glycero-alpha-D-manno-Heptose 7-phosphate (R09769, EC 5.3.1.28). Catalysed by D-sedoheptulose 7-phosphate isomerase: gmhA_1 (MMAN_02440), gmhA_2 (MMAN_53270).
(2) D-glycero-alpha-D-manno-Heptose 7-phosphate <=> D-glycero-alpha-D-manno-Heptose 1,7-bisphosphate. D-glycero-alpha-D-manno-Heptose 7-phosphate + ATP <=> D-glycero-alpha-D-manno-Heptose 1,7-bisphosphate + ADP (R09770, EC 2.7.1.168). Catalysed by D-glycero-alpha-D-manno-heptose-7-phosphate kinase: MMAN_53260.
(3) D-glycero-alpha-D-manno-Heptose 1,7-bisphosphate <=> D-glycero-alpha-D-manno-Heptose 1-phosphate. D-glycero-alpha-D-manno-Heptose 1,7-bisphosphate + H2O <=> D-glycero-alpha-D-manno-Heptose 1-phosphate + Orthophosphate (R09771, EC 3.1.3.83). Catalysed by D-glycero-D-manno-heptose 1,7-bisphosphate phosphatase: gmhB (MMAN_53280).
(4) D-glycero-alpha-D-manno-Heptose 1-phosphate <=> GDP-D-glycero-alpha-D-manno-heptose. Reaction R09772. No gene is listed for this step.

[Polyamine biosynthesis, arginine => agmatine => putrescine => spermidine (module M00133, partly present)]
(1) L-Arginine <=> Agmatine. Reaction R00566. No gene is listed for this step.
(2) Agmatine <=> Putrescine. Agmatine + H2O <=> Putrescine + Urea (R01157, EC 3.5.3.11). Catalysed by agmatinase: MMAN_11950.
(3) New starting compound: S-Adenosyl-L-methionine <=> S-Adenosylmethioninamine. Reaction R00178. No gene is listed for this step.
(4) S-Adenosylmethioninamine + Putrescine <=> Spermidine. S-Adenosylmethioninamine + Putrescine <=> 5'-Methylthioadenosine + Spermidine (R01920, EC 2.5.1.16). Catalysed by spermidine synthase: speE (MMAN_05280).

[GABA biosynthesis, eukaryotes, putrescine => GABA (module M00135, partly present)]
(1) Putrescine <=> N-Acetylputrescine. Reaction R01156. No gene is listed for this step.
(2) N-Acetylputrescine <=> N4-Acetylaminobutanal. N-Acetylputrescine + H2O + Oxygen <=> N4-Acetylaminobutanal + Ammonia + Hydrogen peroxide (R04025, EC 1.4.3.4). Catalysed by monoamine oxidase: MMAN_28360, aofH (MMAN_56000).
(3) N4-Acetylaminobutanal <=> 4-Acetamidobutanoate. N4-Acetylaminobutanal + NAD+ + H2O <=> 4-Acetamidobutanoate + NADH + H+ (R05050, EC 1.2.1.3). Catalysed by aldehyde dehydrogenase (NAD+): MMAN_21200, aldH (MMAN_22970), MMAN_24570, MMAN_27540, MMAN_28190, MMAN_36710, MMAN_37840, MMAN_38500, MMAN_41550, MMAN_43130, aldA (MMAN_49040), MMAN_51100.
(4) 4-Acetamidobutanoate <=> 4-Aminobutanoate. Reaction R01987. No gene is listed for this step.

[Glycogen degradation, glycogen => glucose-6P (module M00855, partly present)]
(1) Starch <=> D-Glucose 1-phosphate. Starch + Orthophosphate <=> Amylose + D-Glucose 1-phosphate (R02111, EC 2.4.1.1). Catalysed by glycogen phosphorylase: MMAN_25620, MMAN_57490; 4-alpha-glucanotransferase: malQ_1 (MMAN_11320), malQ_2 (MMAN_15890).
(2) D-Glucose 1-phosphate <=> D-Glucose 6-phosphate (R08639, EC 5.4.2.2). Catalysed by phosphoglucomutase: pgmA.

[Further reactions]
  (25R)-3alpha,7alpha,12alpha-Trihydroxy-5beta-cholestan-26-oyl-CoA <=> (25S)-3alpha,7alpha,12alpha-Trihydroxy-5beta-cholestan-26-oyl-CoA (R08734, EC 5.1.99.4). Catalysed by alpha-methylacyl-CoA racemase: mcr (MMAN_28050), far (MMAN_51400), MMAN_57590.
  (25R)-3alpha,7alpha-Dihydroxy-5beta-cholestanoyl-CoA <=> (25S)-3alpha,7alpha-Dihydroxy-5beta-cholestanoyl-CoA (R08739, EC 5.1.99.4). Catalysed by alpha-methylacyl-CoA racemase: mcr, far, MMAN_57590.
  Obtusifoliol <=> 4alpha-Methyl-5alpha-ergosta-8,14,24(28)-trien-3beta-ol. Obtusifoliol + 3 [Reduced NADPH---hemoprotein reductase] + 3 Oxygen <=> 4alpha-Methyl-5alpha-ergosta-8,14,24(28)-trien-3beta-ol + Formate + 3 [Oxidized NADPH---hemoprotein reductase] + 4 H2O (R05731, EC 1.14.14.154). Catalysed by sterol 14alpha-demethylase: MMAN_49000.
  3-Hydroxypropionyl-CoA <=> Propenoyl-CoA. 3-Hydroxypropionyl-CoA <=> Propenoyl-CoA + H2O (R03045, EC 4.2.1.17). Catalysed by enoyl-CoA hydratase: echA17, echA12, echA14, echA8; 3-hydroxyacyl-CoA dehydrogenase / enoyl-CoA hydratase / 3-hydroxybutyryl-CoA epimerase: MMAN_51450.
  Propenoyl-CoA <=> Propanoyl-CoA. Propanoyl-CoA + NADP+ <=> Propenoyl-CoA + NADPH + H+ (R00919, EC 1.3.1.-). Catalysed by acrylyl-CoA reductase (NADPH): MMAN_56380.
  2-Methylfumaryl-CoA <=> 3-Methylfumaryl-CoA (R09283, EC 5.4.1.3). Catalysed by 2-methylfumaryl-CoA isomerase: MMAN_25340.
  Lanosterol <=> 4,4-Dimethyl-5alpha-cholesta-8,14,24-trien-3beta-ol. Lanosterol + 3 [Reduced NADPH---hemoprotein reductase] + 3 Oxygen <=> 4,4-Dimethyl-5alpha-cholesta-8,14,24-trien-3beta-ol + Formate + 3 [Oxidized NADPH---hemoprotein reductase] + 4 H2O (R05640, EC 1.14.14.154). Catalysed by sterol 14alpha-demethylase: MMAN_49000.
  OPC8-CoA <=> trans-2-Enoyl-OPC8-CoA. OPC8-CoA + FAD <=> trans-2-Enoyl-OPC8-CoA + FADH2 (R07888, EC 1.3.3.6). Catalysed by acyl-CoA oxidase: MMAN_20000.
  3-Oxo-OPC8-CoA <=> OPC6-CoA. OPC6-CoA + Acetyl-CoA <=> CoA + 3-Oxo-OPC8-CoA (R07891, EC 2.3.1.16). Catalysed by acetyl-CoA acyltransferase: fadA6, MMAN_48210, ltp1, MMAN_28140, MMAN_28420, MMAN_50710.
  OPC6-CoA <=> trans-2-Enoyl-OPC6-CoA. OPC6-CoA + FAD <=> trans-2-Enoyl-OPC6-CoA + FADH2 (R07892, EC 1.3.3.6). Catalysed by acyl-CoA oxidase: MMAN_20000.
  3-Oxo-OPC6-CoA <=> OPC4-CoA. OPC4-CoA + Acetyl-CoA <=> CoA + 3-Oxo-OPC6-CoA (R07895, EC 2.3.1.16). Catalysed by acetyl-CoA acyltransferase: fadA6, MMAN_48210, ltp1, MMAN_28140, MMAN_28420, MMAN_50710.
  OPC4-CoA <=> trans-2-Enoyl-OPC4-CoA. OPC4-CoA + FAD <=> trans-2-Enoyl-OPC4-CoA + FADH2 (R07896, EC 1.3.3.6). Catalysed by acyl-CoA oxidase: MMAN_20000.
  3-Oxo-OPC4-CoA <=> (+)-7-Isojasmonic acid CoA. (+)-7-Isojasmonic acid CoA + Acetyl-CoA <=> CoA + 3-Oxo-OPC4-CoA (R07899, EC 2.3.1.16). Catalysed by acetyl-CoA acyltransferase: fadA6, MMAN_48210, ltp1, MMAN_28140, MMAN_28420, MMAN_50710.
  (2S)-Ethylmalonyl-CoA <=> (2R)-Ethylmalonyl-CoA (R09979, EC 5.1.99.1). Catalysed by methylmalonyl-CoA/ethylmalonyl-CoA epimerase: mce.
  2-Oxoglutarate <=> L-Glutamate. L-Glutamate + NADP+ + H2O <=> 2-Oxoglutarate + Ammonia + NADPH + H+ (R00248, EC 1.4.1.13). Catalysed by glutamate synthase (NADPH) large chain: gltB (MMAN_44200); glutamate synthase (NADPH) small chain: gltD (MMAN_44210).
  D-Erythrose 4-phosphate + Glycerone phosphate <=> Sedoheptulose 1,7-bisphosphate. Sedoheptulose 1,7-bisphosphate <=> Glycerone phosphate + D-Erythrose 4-phosphate (R01829, EC 4.1.2.13). Catalysed by fructose-bisphosphate aldolase, class I: MMAN_39410; fructose-bisphosphate aldolase, class II: fba.
  5'-Methylthioadenosine <=> S-Methyl-5-thio-D-ribose 1-phosphate. 5'-Methylthioadenosine + Orthophosphate <=> Adenine + S-Methyl-5-thio-D-ribose 1-phosphate (R01402, EC 2.4.2.28). Catalysed by 5'-methylthioadenosine phosphorylase: mtnP (MMAN_33250); purine-nucleoside/S-methyl-5'-thioadenosine phosphorylase / adenosine deaminase: MMAN_16840.
  Cobalt-sirohydrochlorin <=> Cobalt-factor III. Cobalt-sirohydrochlorin + S-Adenosyl-L-methionine <=> Cobalt-factor III + S-Adenosyl-L-homocysteine (R05808, EC 2.1.1.151). Catalysed by precorrin-2 C20-methyltransferase / precorrin-3B C17-methyltransferase: cobIJ.
  Cobalt-precorrin 4 <=> Cobalt-precorrin 5A. Cobalt-precorrin 4 + S-Adenosyl-L-methionine <=> Cobalt-precorrin 5A + S-Adenosyl-L-homocysteine (R05810, EC 2.1.1.271). Catalysed by precorrin-4/cobalt-precorrin-4 C11-methyltransferase: cobM.
  Cobalt-precorrin 6 <=> Cobalt-dihydro-precorrin 6. Cobalt-precorrin 6 + NADH + H+ <=> Cobalt-dihydro-precorrin 6 + NAD+ (R05812, EC 1.3.1.106). Catalysed by precorrin-6A/cobalt-precorrin-6A reductase: cobK.
